One subsystem of Coprococcus comes ATCC 27758 (cgj-tang/MAMBO_MCMC_run), a genome-scale metabolic model of Coprococcus comes ATCC 27758: 3 reactions and 3 genes.
The model file names no subsystems; reactions are grouped by the subsystem or pathway that their identifiers have in BiGG, VMH, KEGG or MetaCyc, so a group may be only a fragment of its pathway.

1. adenylate kinase (Inorganic triphosphate), EC 2.7.4.3
   AMP + triphosphate(5-) <=> ADP + Diphosphate  (cytosol)
   Genes: 0000000.0.peg.1840

2. Phosphoribosylaminoimidazole carboxylase, EC 4.1.1.21
   5-amino-1-(5-phospho-D-ribosyl)imidazole + ATP + Bicarbonate => 5-amino-1-(5-phospho-D-ribosyl)imidazole-4-carboxylate + ADP + H+ + phosphate  (cytosol)
   Genes: 470146.3.peg.2024

3. CTP synthase (NH3), EC 6.3.4.2
   ATP + Ammonium + UTP => ADP + CTP + 2 H+ + phosphate  (cytosol)
   Genes: 0000000.0.peg.2683

Subsystem: Nucleotide Metabolism